blankName (saracardoso/Metabolic_Models): Carnitine shuttle (endoplasmic reticular)
Organism: Homo sapiens
131 reactions and 7 genes.

1. MAR02780, EC 2.3.1.7
   CoA + O-acetylcarnitine <-> acetyl-CoA + L-carnitine  (endoplasmic reticulum)
   Genes: CRAT
   Evidence: PMID 14598172, 2351134, 6361812, 8132483

2. MAR02778
   L-carnitine [cytosol] + O-acetylcarnitine [endoplasmic reticulum] <-> L-carnitine [endoplasmic reticulum] + O-acetylcarnitine [cytosol]
   Genes: SLC22A5
   Evidence: PMID 14598172, 18406340, 6361812, 8132483, 1735445, 1988962, 2351134, 2355017, 7892212

3. MAR02783
   L-carnitine [cytosol] + malonyl-carnitin [endoplasmic reticulum] <-> L-carnitine [endoplasmic reticulum] + malonyl-carnitin [cytosol]
   Genes: SLC25A20 or SLC25A29
   Evidence: PMID 14598172, 18406340, 6361812, 8132483, 1735445, 1988962, 2351134, 2355017, 7892212

4. MAR02785, EC 2.3.1.7
   CoA + malonyl-carnitin <-> L-carnitine + malonyl-CoA  (endoplasmic reticulum)
   Genes: CRAT
   Evidence: PMID 1735445, 1988962, 2355017, 6361812, 7892212

5. MAR02787
   dodecanoylcarnitine [endoplasmic reticulum] + L-carnitine [cytosol] <-> dodecanoylcarnitine [cytosol] + L-carnitine [endoplasmic reticulum]
   Genes: SLC22A5

6. MAR02788, EC 2.3.1.7
   CoA + dodecanoylcarnitine <-> lauroyl-CoA + L-carnitine  (endoplasmic reticulum)
   Genes: CRAT

7. MAR02789
   L-carnitine [cytosol] + tridecanoylcarnitine [endoplasmic reticulum] <-> L-carnitine [endoplasmic reticulum] + tridecanoylcarnitine [cytosol]
   Genes: SLC22A5

8. MAR02790, EC 2.3.1.7
   CoA + tridecanoylcarnitine <-> L-carnitine + tridecanoyl-CoA  (endoplasmic reticulum)
   Genes: CRAT

9. MAR02791
   L-carnitine [cytosol] + tetradecanoylcarnitine [endoplasmic reticulum] <-> L-carnitine [endoplasmic reticulum] + tetradecanoylcarnitine [cytosol]
   Genes: SLC22A5

10. MAR02792, EC 2.3.1.7
   CoA + tetradecanoylcarnitine <-> L-carnitine + myristoyl-CoA  (endoplasmic reticulum)
   Genes: CRAT

11. MAR02793
   L-carnitine [cytosol] + tetradecenoylcarnitine(5) [endoplasmic reticulum] <-> L-carnitine [endoplasmic reticulum] + tetradecenoylcarnitine(5) [cytosol]
   Genes: SLC22A5

12. MAR02794, EC 2.3.1.7
   (9E)-tetradecenoyl-CoA + L-carnitine <-> CoA + tetradecenoylcarnitine(5)  (endoplasmic reticulum)
   Genes: CRAT

13. MAR02795
   L-carnitine [cytosol] + tetradecenoylcarnitine(7) [endoplasmic reticulum] <-> L-carnitine [endoplasmic reticulum] + tetradecenoylcarnitine(7) [cytosol]
   Genes: SLC22A5

14. MAR02796, EC 2.3.1.7
   (7Z)-tetradecenoyl-CoA + L-carnitine <-> CoA + tetradecenoylcarnitine(7)  (endoplasmic reticulum)
   Genes: CRAT

15. MAR02797
   L-carnitine [cytosol] + tetradecenoylcarnitine(9) [endoplasmic reticulum] <-> L-carnitine [endoplasmic reticulum] + tetradecenoylcarnitine(9) [cytosol]
   Genes: SLC22A5

16. MAR02798, EC 2.3.1.7
   5-tetradecenoyl-CoA + L-carnitine <-> CoA + tetradecenoylcarnitine(9)  (endoplasmic reticulum)
   Genes: CRAT

17. MAR02799
   L-carnitine [cytosol] + pentadecanoylcarnitine [endoplasmic reticulum] <-> L-carnitine [endoplasmic reticulum] + pentadecanoylcarnitine [cytosol]
   Genes: SLC22A5

18. MAR02800, EC 2.3.1.7
   CoA + pentadecanoylcarnitine <-> L-carnitine + pentadecanoyl-CoA  (endoplasmic reticulum)
   Genes: CRAT

19. MAR02801
   L-carnitine [cytosol] + L-palmitoylcarnitine [endoplasmic reticulum] <-> L-carnitine [endoplasmic reticulum] + L-palmitoylcarnitine [cytosol]
   Genes: SLC22A5
   Evidence: PMID 14598172, 18406340, 6361812, 8132483, 1735445, 1988962, 2351134, 2355017, 7892212, 9399886

20. MAR02803, EC 2.3.1.7
   CoA + L-palmitoylcarnitine <-> L-carnitine + palmitoyl-CoA  (endoplasmic reticulum)
   Genes: CRAT
   Evidence: PMID 1735445, 1988962, 2355017, 6361812, 7892212, 7711730

21. MAR02805
   hexadecenoylcarnitine(9) [endoplasmic reticulum] + L-carnitine [cytosol] <-> hexadecenoylcarnitine(9) [cytosol] + L-carnitine [endoplasmic reticulum]
   Genes: SLC22A5

22. MAR02806, EC 2.3.1.7
   7-hexadecenoyl-CoA + L-carnitine <-> CoA + hexadecenoylcarnitine(9)  (endoplasmic reticulum)
   Genes: CRAT

23. MAR02807
   L-carnitine [cytosol] + palmitoleoyl-carnitine [endoplasmic reticulum] <-> L-carnitine [endoplasmic reticulum] + palmitoleoyl-carnitine [cytosol]
   Genes: SLC22A5
   Evidence: PMID 14598172, 18406340, 6361812, 8132483, 1735445, 1988962, 2351134, 2355017, 7892212

24. MAR02809, EC 2.3.1.7
   CoA + palmitoleoyl-carnitine <-> L-carnitine + palmitoleoyl-CoA  (endoplasmic reticulum)
   Genes: CRAT
   Evidence: PMID 1735445, 1988962, 2355017, 6361812, 7892212

25. MAR02811
   heptadecanoylcarnitine [endoplasmic reticulum] + L-carnitine [cytosol] <-> heptadecanoylcarnitine [cytosol] + L-carnitine [endoplasmic reticulum]
   Genes: SLC22A5

26. MAR02812, EC 2.3.1.7
   CoA + heptadecanoylcarnitine <-> heptadecanoyl-CoA + L-carnitine  (endoplasmic reticulum)
   Genes: CRAT

27. MAR02813
   heptadecenoylcarnitine(7) [endoplasmic reticulum] + L-carnitine [cytosol] <-> heptadecenoylcarnitine(7) [cytosol] + L-carnitine [endoplasmic reticulum]
   Genes: SLC22A5

28. MAR02814, EC 2.3.1.7
   (10Z)-heptadecenoyl-CoA + L-carnitine <-> CoA + heptadecenoylcarnitine(7)  (endoplasmic reticulum)
   Genes: CRAT

29. MAR02815
   heptadecenoylcarnitine(8) [endoplasmic reticulum] + L-carnitine [cytosol] <-> heptadecenoylcarnitine(8) [cytosol] + L-carnitine [endoplasmic reticulum]
   Genes: SLC22A5

30. MAR02816, EC 2.3.1.7
   9-heptadecenoyl-CoA + L-carnitine <-> CoA + heptadecenoylcarnitine(8)  (endoplasmic reticulum)
   Genes: CRAT

31. MAR02817
   L-carnitine [cytosol] + stearoylcarnitine [endoplasmic reticulum] <-> L-carnitine [endoplasmic reticulum] + stearoylcarnitine [cytosol]
   Genes: SLC22A5

32. MAR02819, EC 2.3.1.7
   CoA + stearoylcarnitine <-> L-carnitine + stearoyl-CoA  (endoplasmic reticulum)
   Genes: CRAT

33. MAR02821
   L-carnitine [cytosol] + octadecenoylcarnitine(5) [endoplasmic reticulum] <-> L-carnitine [endoplasmic reticulum] + octadecenoylcarnitine(5) [cytosol]
   Genes: SLC22A5

34. MAR02822, EC 2.3.1.7
   (13Z)-octadecenoyl-CoA + L-carnitine <-> CoA + octadecenoylcarnitine(5)  (endoplasmic reticulum)
   Genes: CRAT

35. MAR02823
   L-carnitine [cytosol] + octadecenoylcarnitine(7) [endoplasmic reticulum] <-> L-carnitine [endoplasmic reticulum] + octadecenoylcarnitine(7) [cytosol]
   Genes: SLC22A5

36. MAR02824, EC 2.3.1.7
   CoA + octadecenoylcarnitine(7) <-> cis-vaccenoyl-CoA + L-carnitine  (endoplasmic reticulum)
   Genes: CRAT

37. MAR02825
   L-carnitine [endoplasmic reticulum] + L-oleoylcarnitine [cytosol] -> L-carnitine [cytosol] + L-oleoylcarnitine [endoplasmic reticulum]
   Genes: SLC22A5
   Evidence: PMID 14598172, 18406340, 6361812, 8132483, 1735445, 1988962, 2351134, 2355017, 7892212

38. MAR02831
   L-carnitine [cytosol] + octadecenoylcarnitine(11) [endoplasmic reticulum] <-> L-carnitine [endoplasmic reticulum] + octadecenoylcarnitine(11) [cytosol]
   Genes: SLC22A5

39. MAR02827, EC 2.3.1.7
   CoA + L-oleoylcarnitine <-> L-carnitine + oleoyl-CoA  (endoplasmic reticulum)
   Genes: CRAT
   Evidence: PMID 1735445, 1988962, 2355017, 6361812, 7892212

40. MAR02829
   (9E)-octadecenoylcarnitine [cytosol] + L-carnitine [endoplasmic reticulum] -> (9E)-octadecenoylcarnitine [endoplasmic reticulum] + L-carnitine [cytosol]
   Genes: SLC22A5

41. MAR02830, EC 2.3.1.7
   (9E)-octadecenoylcarnitine + CoA -> (9E)-octadecenoyl-CoA + L-carnitine  (endoplasmic reticulum)
   Genes: CRAT

42. MAR02832, EC 2.3.1.7
   (7Z)-octadecenoyl-CoA + L-carnitine <-> CoA + octadecenoylcarnitine(11)  (endoplasmic reticulum)
   Genes: CRAT

43. MAR02833
   (6Z,9Z)-octadecadienoylcarnitine [cytosol] + L-carnitine [endoplasmic reticulum] -> (6Z,9Z)-octadecadienoylcarnitine [endoplasmic reticulum] + L-carnitine [cytosol]
   Genes: SLC22A5

44. MAR02834, EC 2.3.1.7
   (6Z,9Z)-octadecadienoylcarnitine + CoA -> (6Z,9Z)-octadecadienoyl-CoA + L-carnitine  (endoplasmic reticulum)
   Genes: CRAT

45. MAR02835
   L-carnitine [cytosol] + nonadecanoylcarnitine [endoplasmic reticulum] <-> L-carnitine [endoplasmic reticulum] + nonadecanoylcarnitine [cytosol]
   Genes: SLC22A5

46. MAR02836, EC 2.3.1.7
   CoA + nonadecanoylcarnitine <-> L-carnitine + nonadecanoyl-CoA  (endoplasmic reticulum)
   Genes: CRAT

47. MAR02837
   eicosanoylcarnitine [endoplasmic reticulum] + L-carnitine [cytosol] <-> eicosanoylcarnitine [cytosol] + L-carnitine [endoplasmic reticulum]
   Genes: SLC22A5

48. MAR02838, EC 2.3.1.7
   CoA + eicosanoylcarnitine <-> eicosanoyl-CoA + L-carnitine  (endoplasmic reticulum)
   Genes: CRAT

49. MAR02839
   eicosenoylcarnitine(9) [endoplasmic reticulum] + L-carnitine [cytosol] <-> eicosenoylcarnitine(9) [cytosol] + L-carnitine [endoplasmic reticulum]
   Genes: SLC22A5

50. MAR02840, EC 2.3.1.7
   (11Z)-eicosenoyl-CoA + L-carnitine <-> CoA + eicosenoylcarnitine(9)  (endoplasmic reticulum)
   Genes: CRAT

51. MAR02841
   eicosenoylcarnitine(11) [endoplasmic reticulum] + L-carnitine [cytosol] <-> eicosenoylcarnitine(11) [cytosol] + L-carnitine [endoplasmic reticulum]
   Genes: SLC22A5

52. MAR02842, EC 2.3.1.7
   9-eicosenoyl-CoA + L-carnitine <-> CoA + eicosenoylcarnitine(11)  (endoplasmic reticulum)
   Genes: CRAT

53. MAR02843
   eicosenoylcarnitine(7) [endoplasmic reticulum] + L-carnitine [cytosol] <-> eicosenoylcarnitine(7) [cytosol] + L-carnitine [endoplasmic reticulum]
   Genes: SLC22A5

54. MAR02844, EC 2.3.1.7
   (13Z)-eicosenoyl-CoA + L-carnitine <-> CoA + eicosenoylcarnitine(7)  (endoplasmic reticulum)
   Genes: CRAT

55. MAR02845
   (8Z,11Z)-eicosadienoylcarnitine [cytosol] + L-carnitine [endoplasmic reticulum] <-> (8Z,11Z)-eicosadienoylcarnitine [endoplasmic reticulum] + L-carnitine [cytosol]
   Genes: SLC22A5

56. MAR02846, EC 2.3.1.7
   (8Z,11Z)-eicosadienoyl-CoA + L-carnitine <-> (8Z,11Z)-eicosadienoylcarnitine + CoA  (endoplasmic reticulum)
   Genes: CRAT

57. MAR02847
   (5Z,8Z,11Z)-eicosatrienoylcarnitine [cytosol] + L-carnitine [endoplasmic reticulum] <-> (5Z,8Z,11Z)-eicosatrienoylcarnitine [endoplasmic reticulum] + L-carnitine [cytosol]
   Genes: SLC22A5

58. MAR02848, EC 2.3.1.7
   (5Z,8Z,11Z)-eicosatrienoyl-CoA + L-carnitine <-> (5Z,8Z,11Z)-eicosatrienoylcarnitine + CoA  (endoplasmic reticulum)
   Genes: CRAT

59. MAR02849
   heneicosanoylcarnitine [endoplasmic reticulum] + L-carnitine [cytosol] <-> heneicosanoylcarnitine [cytosol] + L-carnitine [endoplasmic reticulum]
   Genes: SLC22A5

60. MAR02850, EC 2.3.1.7
   CoA + heneicosanoylcarnitine <-> heneicosanoyl-CoA + L-carnitine  (endoplasmic reticulum)
   Genes: CRAT

61. MAR02851
   docosanoylcarnitine [endoplasmic reticulum] + L-carnitine [cytosol] <-> docosanoylcarnitine [cytosol] + L-carnitine [endoplasmic reticulum]
   Genes: SLC22A5

62. MAR02852, EC 2.3.1.7
   CoA + docosanoylcarnitine <-> docosanoyl-CoA + L-carnitine  (endoplasmic reticulum)
   Genes: CRAT

63. MAR02853
   docosenoylcarnitine [endoplasmic reticulum] + L-carnitine [cytosol] <-> docosenoylcarnitine [cytosol] + L-carnitine [endoplasmic reticulum]
   Genes: SLC22A5

64. MAR02854, EC 2.3.1.7
   (13Z)-docosenoyl-CoA + L-carnitine <-> CoA + docosenoylcarnitine  (endoplasmic reticulum)
   Genes: CRAT

65. MAR02855
   docosenoylcarnitine(11) [endoplasmic reticulum] + L-carnitine [cytosol] <-> docosenoylcarnitine(11) [cytosol] + L-carnitine [endoplasmic reticulum]
   Genes: SLC22A5

66. MAR02856, EC 2.3.1.7
   (11Z)-docosenoyl-CoA + L-carnitine <-> CoA + docosenoylcarnitine(11)  (endoplasmic reticulum)
   Genes: CRAT

67. MAR02857
   L-carnitine [cytosol] + octadecatrienoylcarnitine [endoplasmic reticulum] <-> L-carnitine [endoplasmic reticulum] + octadecatrienoylcarnitine [cytosol]
   Genes: SLC22A5

68. MAR02859, EC 2.3.1.7
   CoA + octadecatrienoylcarnitine <-> L-carnitine + linolenoyl-CoA  (endoplasmic reticulum)
   Genes: CRAT

69. MAR02861
   (6Z,9Z,12Z,15Z)-octadecatetraenoylcarnitine [cytosol] + L-carnitine [endoplasmic reticulum] <-> (6Z,9Z,12Z,15Z)-octadecatetraenoylcarnitine [endoplasmic reticulum] + L-carnitine [cytosol]
   Genes: SLC22A5

70. MAR02862, EC 2.3.1.7
   (6Z,9Z,12Z,15Z)-octadecatetraenoyl-CoA + L-carnitine <-> (6Z,9Z,12Z,15Z)-octadecatetraenoylcarnitine + CoA  (endoplasmic reticulum)
   Genes: CRAT

71. MAR02863
   (8Z,11Z,14Z,17Z)-eicosatetraenoylcarnitine [cytosol] + L-carnitine [endoplasmic reticulum] <-> (8Z,11Z,14Z,17Z)-eicosatetraenoylcarnitine [endoplasmic reticulum] + L-carnitine [cytosol]
   Genes: SLC22A5

72. MAR02864, EC 2.3.1.7
   (8Z,11Z,14Z,17Z)-eicosatetraenoyl-CoA + L-carnitine <-> (8Z,11Z,14Z,17Z)-eicosatetraenoylcarnitine + CoA  (endoplasmic reticulum)
   Genes: CRAT

73. MAR02865
   (5Z,8Z,11Z,14Z,17Z)-eicosapentaenoylcarnitine [cytosol] + L-carnitine [endoplasmic reticulum] <-> (5Z,8Z,11Z,14Z,17Z)-eicosapentaenoylcarnitine [endoplasmic reticulum] + L-carnitine [cytosol]
   Genes: SLC22A5

74. MAR02866, EC 2.3.1.7
   (5Z,8Z,11Z,14Z,17Z)-eicosapentaenoyl-CoA + L-carnitine <-> (5Z,8Z,11Z,14Z,17Z)-eicosapentaenoylcarnitine + CoA  (endoplasmic reticulum)
   Genes: CRAT

75. MAR02867
   (7Z,10Z,13Z,16Z,19Z)-docosapentaenoylcarnitine [cytosol] + L-carnitine [endoplasmic reticulum] <-> (7Z,10Z,13Z,16Z,19Z)-docosapentaenoylcarnitine [endoplasmic reticulum] + L-carnitine [cytosol]
   Genes: SLC22A5

76. MAR02868, EC 2.3.1.7
   (7Z,10Z,13Z,16Z,19Z)-docosapentaenoyl-CoA + L-carnitine <-> (7Z,10Z,13Z,16Z,19Z)-docosapentaenoylcarnitine + CoA  (endoplasmic reticulum)
   Genes: CRAT

77. MAR02869
   docosahexaenoylcarnitine [endoplasmic reticulum] + L-carnitine [cytosol] <-> docosahexaenoylcarnitine [cytosol] + L-carnitine [endoplasmic reticulum]
   Genes: SLC22A5

78. MAR02870, EC 2.3.1.7
   (4Z,7Z,10Z,13Z,16Z,19Z)-docosahexaenoyl-CoA + L-carnitine <-> CoA + docosahexaenoylcarnitine  (endoplasmic reticulum)
   Genes: CRAT

79. MAR02871
   (11Z,14Z,17Z)-eicosatrienoylcarnitine [cytosol] + L-carnitine [endoplasmic reticulum] <-> (11Z,14Z,17Z)-eicosatrienoylcarnitine [endoplasmic reticulum] + L-carnitine [cytosol]
   Genes: SLC22A5

80. MAR02872, EC 2.3.1.7
   (11Z,14Z,17Z)-eicosatrienoyl-CoA + L-carnitine <-> (11Z,14Z,17Z)-eicosatrienoylcarnitine + CoA  (endoplasmic reticulum)
   Genes: CRAT

81. MAR02873
   13,16,19-docosatrienoylcarnitine [cytosol] + L-carnitine [endoplasmic reticulum] <-> 13,16,19-docosatrienoylcarnitine [endoplasmic reticulum] + L-carnitine [cytosol]
   Genes: SLC22A5

82. MAR02874, EC 2.3.1.7
   13,16,19-docosatrienoyl-CoA + L-carnitine <-> 13,16,19-docosatrienoylcarnitine + CoA  (endoplasmic reticulum)
   Genes: CRAT

83. MAR02875
   10,13,16,19-docosatetraenoylcarnitine [cytosol] + L-carnitine [endoplasmic reticulum] <-> 10,13,16,19-docosatetraenoylcarnitine [endoplasmic reticulum] + L-carnitine [cytosol]
   Genes: SLC22A5

84. MAR02876, EC 2.3.1.7
   10,13,16,19-docosatetraenoyl-CoA + L-carnitine <-> 10,13,16,19-docosatetraenoylcarnitine + CoA  (endoplasmic reticulum)
   Genes: CRAT

85. MAR02878
   12,15,18,21-tetracosatetraenoylcarnitine [cytosol] + L-carnitine [endoplasmic reticulum] <-> 12,15,18,21-tetracosatetraenoylcarnitine [endoplasmic reticulum] + L-carnitine [cytosol]
   Genes: SLC22A5

86. MAR02879, EC 2.3.1.7
   12,15,18,21-tetracosatetraenoyl-CoA + L-carnitine <-> 12,15,18,21-tetracosatetraenoylcarnitine + CoA  (endoplasmic reticulum)
   Genes: CRAT

87. MAR02880
   L-carnitine [cytosol] + linoleic-carnitine [endoplasmic reticulum] <-> L-carnitine [endoplasmic reticulum] + linoleic-carnitine [cytosol]
   Genes: SLC22A5

88. MAR02882, EC 2.3.1.7
   CoA + linoleic-carnitine <-> L-carnitine + linoleoyl-CoA  (endoplasmic reticulum)
   Genes: CRAT

89. MAR02884
   gamma-linolenoylcarnitine [endoplasmic reticulum] + L-carnitine [cytosol] <-> gamma-linolenoylcarnitine [cytosol] + L-carnitine [endoplasmic reticulum]
   Genes: SLC22A5

90. MAR02886, EC 2.3.1.7
   CoA + gamma-linolenoylcarnitine <-> gamma-linolenoyl-CoA + L-carnitine  (endoplasmic reticulum)
   Genes: CRAT

91. MAR02888
   eicosatrienoylcarnitine [endoplasmic reticulum] + L-carnitine [cytosol] <-> eicosatrienoylcarnitine [cytosol] + L-carnitine [endoplasmic reticulum]
   Genes: SLC22A5

92. MAR02890, EC 2.3.1.7
   CoA + eicosatrienoylcarnitine <-> dihomo-gamma-linolenoyl-CoA + L-carnitine  (endoplasmic reticulum)
   Genes: CRAT

93. MAR02892
   arachidonyl-carnitine [endoplasmic reticulum] + L-carnitine [cytosol] <-> arachidonyl-carnitine [cytosol] + L-carnitine [endoplasmic reticulum]
   Genes: SLC22A5

94. MAR02894, EC 2.3.1.7
   arachidonyl-carnitine + CoA <-> arachidonyl-CoA + L-carnitine  (endoplasmic reticulum)
   Genes: CRAT

95. MAR02896
   L-carnitine [cytosol] + ocosatetraenoylcarnitine [endoplasmic reticulum] <-> L-carnitine [endoplasmic reticulum] + ocosatetraenoylcarnitine [cytosol]
   Genes: SLC22A5

96. MAR02897, EC 2.3.1.7
   (7Z,10Z,13Z,16Z)-docosatetraenoyl-CoA + L-carnitine <-> CoA + ocosatetraenoylcarnitine  (endoplasmic reticulum)
   Genes: CRAT

97. MAR02898
   (4Z,7Z,10Z,13Z,16Z)-docosapentaenoylcarnitine [cytosol] + L-carnitine [endoplasmic reticulum] <-> (4Z,7Z,10Z,13Z,16Z)-docosapentaenoylcarnitine [endoplasmic reticulum] + L-carnitine [cytosol]
   Genes: SLC22A5

98. MAR02899, EC 2.3.1.7
   (4Z,7Z,10Z,13Z,16Z)-docosapentaenoyl-CoA + L-carnitine <-> (4Z,7Z,10Z,13Z,16Z)-docosapentaenoylcarnitine + CoA  (endoplasmic reticulum)
   Genes: CRAT

99. MAR02900
   eicosadienoylcarnitine [endoplasmic reticulum] + L-carnitine [cytosol] <-> eicosadienoylcarnitine [cytosol] + L-carnitine [endoplasmic reticulum]
   Genes: SLC22A5

100. MAR02901, EC 2.3.1.7
   (11Z,14Z)-eicosadienoyl-CoA + L-carnitine <-> CoA + eicosadienoylcarnitine  (endoplasmic reticulum)
   Genes: CRAT

101. MAR02902
   (13Z,16Z)-docosadienoylcarnitine [cytosol] + L-carnitine [endoplasmic reticulum] <-> (13Z,16Z)-docosadienoylcarnitine [endoplasmic reticulum] + L-carnitine [cytosol]
   Genes: SLC22A5

102. MAR02903, EC 2.3.1.7
   (13Z,16Z)-docosadienoyl-CoA + L-carnitine <-> (13Z,16Z)-docosadienoylcarnitine + CoA + H+  (endoplasmic reticulum)
   Genes: CRAT

103. MAR02904
   10,13,16-docosatrienoylcarnitine [cytosol] + L-carnitine [endoplasmic reticulum] <-> 10,13,16-docosatrienoylcarnitine [endoplasmic reticulum] + L-carnitine [cytosol]
   Genes: SLC22A5

104. MAR02905, EC 2.3.1.7
   10,13,16-docosatrienoyl-CoA + L-carnitine <-> 10,13,16-docosatrienoylcarnitine + CoA  (endoplasmic reticulum)
   Genes: CRAT

105. MAR02906, EC 2.3.1.21
   CoA + tricosanoylcarnitine <-> L-carnitine + tricosanoyl-CoA  (cytosol)
   Genes: CPT1A or CPT1C or CPT1B

106. MAR02907
   L-carnitine [cytosol] + tricosanoylcarnitine [endoplasmic reticulum] <-> L-carnitine [endoplasmic reticulum] + tricosanoylcarnitine [cytosol]
   Genes: SLC22A5

107. MAR02908, EC 2.3.1.7
   CoA + tricosanoylcarnitine <-> L-carnitine + tricosanoyl-CoA  (endoplasmic reticulum)
   Genes: CRAT

108. MAR02910
   L-carnitine [cytosol] + tetracosanoylcarnitine [endoplasmic reticulum] <-> L-carnitine [endoplasmic reticulum] + tetracosanoylcarnitine [cytosol]
   Genes: SLC22A5

109. MAR02911, EC 2.3.1.7
   CoA + tetracosanoylcarnitine <-> L-carnitine + tetracosanoyl-CoA  (endoplasmic reticulum)
   Genes: CRAT

110. MAR02913
   (15Z)-tetracosenoylcarnitine [cytosol] + L-carnitine [endoplasmic reticulum] <-> (15Z)-tetracosenoylcarnitine [endoplasmic reticulum] + L-carnitine [cytosol]
   Genes: SLC22A5

111. MAR02914, EC 2.3.1.7
   (15Z)-tetracosenoyl-CoA + L-carnitine <-> (15Z)-tetracosenoylcarnitine + CoA  (endoplasmic reticulum)
   Genes: CRAT

112. MAR02909, EC 2.3.1.21
   CoA + tetracosanoylcarnitine <-> L-carnitine + tetracosanoyl-CoA  (cytosol)
   Genes: CPT1A or CPT1C or CPT1B

113. MAR02912, EC 2.3.1.21
   (15Z)-tetracosenoyl-CoA + L-carnitine <-> (15Z)-tetracosenoylcarnitine + CoA  (cytosol)
   Genes: CPT1A or CPT1C or CPT1B

114. MAR02915, EC 2.3.1.21
   CoA + hexacosanoylcarnitine <-> hexacosanoyl-CoA + L-carnitine  (cytosol)
   Genes: CPT1A or CPT1C or CPT1B

115. MAR02916
   hexacosanoylcarnitine [endoplasmic reticulum] + L-carnitine [cytosol] <-> hexacosanoylcarnitine [cytosol] + L-carnitine [endoplasmic reticulum]
   Genes: SLC22A5

116. MAR02917, EC 2.3.1.7
   CoA + hexacosanoylcarnitine <-> hexacosanoyl-CoA + L-carnitine  (endoplasmic reticulum)
   Genes: CRAT

117. MAR02919
   hexacosenoylcarnitine [endoplasmic reticulum] + L-carnitine [cytosol] <-> hexacosenoylcarnitine [cytosol] + L-carnitine [endoplasmic reticulum]
   Genes: SLC22A5

118. MAR02918, EC 2.3.1.21
   CoA + hexacosenoylcarnitine <-> hexacosenoyl-CoA + L-carnitine  (cytosol)
   Genes: CPT1A or CPT1C or CPT1B

119. MAR02921, EC 2.3.1.21
   (9Z,12Z,15Z,18Z,21Z)-tetracosapentaenoyl-CoA + L-carnitine -> (9Z,12Z,15Z,18Z,21Z)-tetracosapentaenoylcarnitine + CoA  (cytosol)
   Genes: CPT1A or CPT1C or CPT1B Closed in the default model.

120. MAR02922
   (9Z,12Z,15Z,18Z,21Z)-tetracosapentaenoylcarnitine [cytosol] + L-carnitine [endoplasmic reticulum] <-> (9Z,12Z,15Z,18Z,21Z)-tetracosapentaenoylcarnitine [endoplasmic reticulum] + L-carnitine [cytosol]
   Genes: SLC22A5

121. MAR02923, EC 2.3.1.7
   (9Z,12Z,15Z,18Z,21Z)-tetracosapentaenoyl-CoA + L-carnitine <-> (9Z,12Z,15Z,18Z,21Z)-tetracosapentaenoylcarnitine + CoA  (endoplasmic reticulum)
   Genes: CRAT

122. MAR02924, EC 2.3.1.21
   (9Z,12Z,15Z,18Z)-tetracosatetraenoyl-CoA + L-carnitine -> (9Z,12Z,15Z,18Z)-tetracosatetraenoylcarnitine + CoA  (cytosol)
   Genes: CPT1A or CPT1C or CPT1B Closed in the default model.

123. MAR02925
   (9Z,12Z,15Z,18Z)-tetracosatetraenoylcarnitine [cytosol] + L-carnitine [endoplasmic reticulum] <-> (9Z,12Z,15Z,18Z)-tetracosatetraenoylcarnitine [endoplasmic reticulum] + L-carnitine [cytosol]
   Genes: SLC22A5

124. MAR02926, EC 2.3.1.7
   (9Z,12Z,15Z,18Z)-tetracosatetraenoyl-CoA + L-carnitine <-> (9Z,12Z,15Z,18Z)-tetracosatetraenoylcarnitine + CoA  (endoplasmic reticulum)
   Genes: CRAT

125. MAR02927, EC 2.3.1.21
   (6Z,9Z,12Z,15Z,18Z)-tetracosapentaenoyl-CoA + L-carnitine -> (6Z,9Z,12Z,15Z,18Z)-tetracosapentaenoylcarnitine + CoA  (cytosol)
   Genes: CPT1A or CPT1C or CPT1B Closed in the default model.

126. MAR02928
   (6Z,9Z,12Z,15Z,18Z)-tetracosapentaenoylcarnitine [cytosol] + L-carnitine [endoplasmic reticulum] <-> (6Z,9Z,12Z,15Z,18Z)-tetracosapentaenoylcarnitine [endoplasmic reticulum] + L-carnitine [cytosol]
   Genes: SLC22A5

127. MAR02929, EC 2.3.1.7
   (6Z,9Z,12Z,15Z,18Z)-tetracosapentaenoyl-CoA + L-carnitine <-> (6Z,9Z,12Z,15Z,18Z)-tetracosapentaenoylcarnitine + CoA  (endoplasmic reticulum)
   Genes: CRAT

128. MAR02930, EC 2.3.1.21
   (6Z,9Z,12Z,15Z,18Z,21Z)-tetracosahexaenoyl-CoA + L-carnitine <-> (6Z,9Z,12Z,15Z,18Z,21Z)-tetracosahexaenoylcarnitine + CoA  (cytosol)
   Genes: CPT1A or CPT1C or CPT1B

129. MAR02931
   (6Z,9Z,12Z,15Z,18Z,21Z)-tetracosahexaenoylcarnitine [cytosol] + L-carnitine [endoplasmic reticulum] <-> (6Z,9Z,12Z,15Z,18Z,21Z)-tetracosahexaenoylcarnitine [endoplasmic reticulum] + L-carnitine [cytosol]
   Genes: SLC22A5

130. MAR02932, EC 2.3.1.7
   (6Z,9Z,12Z,15Z,18Z,21Z)-tetracosahexaenoyl-CoA + L-carnitine <-> (6Z,9Z,12Z,15Z,18Z,21Z)-tetracosahexaenoylcarnitine + CoA  (endoplasmic reticulum)
   Genes: CRAT

131. MAR02920, EC 2.3.1.7
   CoA + hexacosenoylcarnitine <-> hexacosenoyl-CoA + L-carnitine  (endoplasmic reticulum)
   Genes: CRAT